L-arginine biosynthesis II (acetyl cycle) in Mycosarcoma maydis
Subsystem of Ustilago Maydis Genome-Scale Metabolic Model (iAMB-RWTH-Aachen/Ustilago_maydis-GEM), a genome-scale metabolic model of Mycosarcoma maydis. It holds 5 reactions and 3 genes.

1. Acetyl-CoA:L-glutamate N-acetyltransferase, EC 2.3.1.1
   L-glutamate + acetyl-CoA → H+ + N-acetyl-L-glutamate + CoA  (cytoplasm)
   Genes: um10308

2. ATP:N-acetyl-L-glutamate 5-phosphotransferase, EC 2.7.2.8
   N-acetyl-L-glutamate + ATP → N-acetylglutamyl-phosphate + ADP  (cytoplasm)
   Genes: um00945

3. N-Acetyl-L-glutamate-5-semialdehyde:NADP+ 5-oxidoreductase, EC 1.2.1.38
   H+ + N-acetylglutamyl-phosphate + NADPH → N-acetyl-L-glutamate 5-semialdehyde + NADP+ + phosphate  (cytoplasm)
   Genes: um00945

4. N2-Acetyl-L-ornithine:2-oxoglutarate aminotransferase, EC 2.6.1.11
   L-glutamate + N-acetyl-L-glutamate 5-semialdehyde → N-acetyl-L-ornithine + 2-oxoglutarate  (cytoplasm)
   Genes: um05671

5. N2-Acetyl-L-ornithine:L-glutamate N-acetyltransferase, EC 2.3.1.35
   L-glutamate + N-acetyl-L-ornithine → N-acetyl-L-glutamate + L-ornithine  (cytoplasm)
   Genes: um10308

Genes: um10308, um00945, um05671